E. coli iJR904 (bioasp/meneco-pp): Pentose phosphate pathway
Organism: an organism or community that the file does not name
6 reactions.
The model file names no subsystems; reactions are grouped by the subsystem or pathway that their identifiers have in BiGG, VMH, KEGG or MetaCyc, so a group may be only a fragment of its pathway.

- 6-phospho-D-glucono-1,5-lactone + H2O => H+ + 6-Phospho-D-gluconate in the cytosol. 6-phosphogluconolactonase (EC 3.1.1.31), no gene assigned.
- 6-Phospho-D-gluconate => 2-Dehydro-3-deoxy-D-gluconate 6-phosphate + H2O in the cytosol. 6-phosphogluconate dehydratase (EC 4.2.1.12), no gene assigned.
- 6-Phospho-D-gluconate + NADP+ => CO2 + NADPH + ru5p-D in the cytosol. Phosphogluconate dehydrogenase (EC 1.1.1.351, 1.1.1.44), no gene assigned.
- Alpha-D-Ribose 5-phosphate <=> ru5p-D in the cytosol. Ribose-5-phosphate isomerase (EC 5.3.1.6), no gene assigned.
- Alpha-D-Ribose 5-phosphate + xu5p-D <=> Sedoheptulose 7-phosphate + Glyceraldehyde 3-phosphate in the cytosol. Transketolase (EC 2.2.1.1), no gene assigned.
- D-Erythrose 4-phosphate + xu5p-D <=> D-Fructose 6-phosphate + Glyceraldehyde 3-phosphate in the cytosol. Transketolase (EC 2.2.1.1), no gene assigned.